Glycerophospholipid metabolism in Salmonella enterica subsp enterica serovar Agona str 23 F 01 (part 2 of 2)
Subsystem of AGORA2 Salmonella enterica subsp enterica serovar Agona str 23 F 01, a genome-scale metabolic model of Salmonella enterica subsp enterica serovar Agona str 23 F 01, version 2.01. It holds 206 reactions and 69 genes.

106. isotetradecanoyl-glycerol-3-phosphate O-acyltransferase, EC 2.3.1.15
   Glycerol 3-phosphate + proton + fa1coa,Iso-C14:0 CoA Isotetradecanoyl-CoA -> 1-isotetradecanoyl-sn-glycerol 3-phosphate (12-methyl-tridecanoyl, iso-C14) + Coenzyme A  (cytosol)
   Genes: (WP_001272784.1 or SA23_RS14925) or (SA23_RS19200 and SA23_RS24620)

107. isotetradecanoyl-1-acylglycerol-3-phosphate O-acyltransferase, EC 2.3.1.51
   1-isotetradecanoyl-sn-glycerol 3-phosphate (12-methyl-tridecanoyl, iso-C14) + fa1coa,Iso-C14:0 CoA Isotetradecanoyl-CoA -> Coenzyme A + proton + 1,2-diisotetradecanoyl-sn-glycerol 3-phosphate (12-methyl-tridecanoyl, iso-C14)  (cytosol)
   Genes: WP_006761422.1 or SA23_RS28630 or WP_000965730.1

108. isotetradecanoyl-phosphatidate cytidylyltransferase, EC 2.7.7.41
   CTP + proton + 1,2-diisotetradecanoyl-sn-glycerol 3-phosphate (12-methyl-tridecanoyl, iso-C14) -> CDP-1,2-diisotetradecanoylglycerol (12-methyl-tridecanoyl, iso-C14) + Diphosphate  (cytosol)
   Genes: SA23_RS26455 or WP_000922422.1

109. isotetradecanoyl-CDPdiacylglycerolsn-glycerol-3-phosphate 3-phosphatidyltransferase, EC 2.7.8.5
   CDP-1,2-diisotetradecanoylglycerol (12-methyl-tridecanoyl, iso-C14) + Glycerol 3-phosphate -> CMP + proton + Phosphatidylglycerophosphate (12-methyltridecanoyl, iso-C14)  (cytosol)
   Genes: WP_001160192.1 or SA23_RS21095

110. isotetradecanoyl-Phosphatidylglycerophosphate phosphohydrolase, EC 3.1.3.27
   Water + Phosphatidylglycerophosphate (12-methyltridecanoyl, iso-C14) -> Phosphatidylglycerol (12-methyltridecanoyl, iso-C14) + hydrogenphosphate  (cytosol)
   Genes: (WP_000154063.1 or SA23_RS17380) or (WP_000948651.1 or SA23_RS22575)

111. isotetradecanoyl-CDPdiacylglycerol-serine O-phosphatidyltransferase, EC 2.7.8.8
   CDP-1,2-diisotetradecanoylglycerol (12-methyl-tridecanoyl, iso-C14) + L-serine -> CMP + proton + Phosphatidylserine (12-methyl-tridecanoyl, iso-C14)  (cytosol)
   Genes: SA23_RS27625

112. isotetradecanoyl-phosphatidylserine decarboxylase, EC 4.1.1.65
   proton + Phosphatidylserine (12-methyl-tridecanoyl, iso-C14) -> Carbon dioxide + Phosphatidylethanolamine (12-methyl-tridecanoyl, iso-C14)  (cytosol)
   Genes: SA23_RS09975

113. isopentadecanoyl-glycerol-3-phosphate O-acyltransferase, EC 2.3.1.15
   Glycerol 3-phosphate + proton + fa3coa,Iso-C15:0 CoA Isopentadecanoyl-CoA -> 1-isopentadecanoyl-sn-glycerol 3-phosphate (13-methyl-tetradecanoyl, iso-C15) + Coenzyme A  (cytosol)
   Genes: (WP_001272784.1 or SA23_RS14925) or (SA23_RS24620 and SA23_RS19200)

114. isopentadecanoyl-1-acylglycerol-3-phosphate O-acyltransferase, EC 2.3.1.51
   1-isopentadecanoyl-sn-glycerol 3-phosphate (13-methyl-tetradecanoyl, iso-C15) + fa3coa,Iso-C15:0 CoA Isopentadecanoyl-CoA -> Coenzyme A + proton + 1,2-diisopentadecanoyl-sn-glycerol 3-phosphate (13-methyl-tetradecanoyl, iso-C15)  (cytosol)
   Genes: WP_006761422.1 or WP_000965730.1 or SA23_RS28630

115. isopentadecanoyl-phosphatidate cytidylyltransferase, EC 2.7.7.41
   CTP + proton + 1,2-diisopentadecanoyl-sn-glycerol 3-phosphate (13-methyl-tetradecanoyl, iso-C15) -> CDP-1,2-diisopentadecanoylglycerol (13-methyl-tetradecanoyl, iso-C15) + Diphosphate  (cytosol)
   Genes: SA23_RS26455 or WP_000922422.1

116. isopentadecanoyl-CDPdiacylglycerolsn-glycerol-3-phosphate 3-phosphatidyltransferase, EC 2.7.8.5
   CDP-1,2-diisopentadecanoylglycerol (13-methyl-tetradecanoyl, iso-C15) + Glycerol 3-phosphate -> CMP + proton + Phosphatidylglycerophosphate (13-methyltetradecanoyl, iso-C15)  (cytosol)
   Genes: WP_001160192.1 or SA23_RS21095

117. isopentadecanoyl-Phosphatidylglycerophosphate phosphohydrolase, EC 3.1.3.27
   Water + Phosphatidylglycerophosphate (13-methyltetradecanoyl, iso-C15) -> Phosphatidylglycerol (13-methyltetradecanoyl, iso-C15) + hydrogenphosphate  (cytosol)
   Genes: (WP_000154063.1 or SA23_RS17380) or (SA23_RS22575 or WP_000948651.1)

118. isopentadecanoyl-CDPdiacylglycerol-serine O-phosphatidyltransferase, EC 2.7.8.8
   CDP-1,2-diisopentadecanoylglycerol (13-methyl-tetradecanoyl, iso-C15) + L-serine -> CMP + proton + Phosphatidylserine (13-methyl-tetradecanoyl, iso-C15)  (cytosol)
   Genes: SA23_RS27625

119. isopentadecanoyl-phosphatidylserine decarboxylase, EC 4.1.1.65
   proton + Phosphatidylserine (13-methyl-tetradecanoyl, iso-C15) -> Carbon dioxide + Phosphatidylethanolamine (13-methyl-tetradecanoyl, iso-C15)  (cytosol)
   Genes: SA23_RS09975

120. isohexadecanoyl-glycerol-3-phosphate O-acyltransferase, EC 2.3.1.15
   Glycerol 3-phosphate + proton + fa6coa,Iso-C16:0 CoA Isohexadecanoyl-CoA -> 1-isohexadecanoyl-sn-glycerol 3-phosphate (14-methyl-pentadecanoyl, iso-C16) + Coenzyme A  (cytosol)
   Genes: (SA23_RS14925 or WP_001272784.1) or (SA23_RS19200 and SA23_RS24620)

121. isohexadecanoyl-1-acylglycerol-3-phosphate O-acyltransferase, EC 2.3.1.51
   1-isohexadecanoyl-sn-glycerol 3-phosphate (14-methyl-pentadecanoyl, iso-C16) + fa6coa,Iso-C16:0 CoA Isohexadecanoyl-CoA -> Coenzyme A + proton + 1,2-diisohexadecanoyl-sn-glycerol 3-phosphate (14-methyl-pentadecanoyl, iso-C16)  (cytosol)
   Genes: WP_006761422.1 or WP_000965730.1 or SA23_RS28630

122. isohexadecanoyl-phosphatidate cytidylyltransferase, EC 2.7.7.41
   CTP + proton + 1,2-diisohexadecanoyl-sn-glycerol 3-phosphate (14-methyl-pentadecanoyl, iso-C16) -> CDP-1,2-diisohexadecanoylglycerol (14-methyl-pentadecanoyl, iso-C16) + Diphosphate  (cytosol)
   Genes: WP_000922422.1 or SA23_RS26455

123. isohexadecanoyl-CDPdiacylglycerolsn-glycerol-3-phosphate 3-phosphatidyltransferase, EC 2.7.8.5
   CDP-1,2-diisohexadecanoylglycerol (14-methyl-pentadecanoyl, iso-C16) + Glycerol 3-phosphate -> CMP + proton + Phosphatidylglycerophosphate (14-methylpentadecanoyl, iso-C16)  (cytosol)
   Genes: WP_001160192.1 or SA23_RS21095

124. isohexadecanoyl-Phosphatidylglycerophosphate phosphohydrolase, EC 3.1.3.27
   Water + Phosphatidylglycerophosphate (14-methylpentadecanoyl, iso-C16) -> Phosphatidylglycerol (14-methylpentadecanoyl, iso-C16) + hydrogenphosphate  (cytosol)
   Genes: (WP_000154063.1 or SA23_RS17380) or (SA23_RS22575 or WP_000948651.1)

125. isohexadecanoyl-CDPdiacylglycerol-serine O-phosphatidyltransferase, EC 2.7.8.8
   CDP-1,2-diisohexadecanoylglycerol (14-methyl-pentadecanoyl, iso-C16) + L-serine -> CMP + proton + Phosphatidylserine (14-methyl-pentadecanoyl, iso-C16)  (cytosol)
   Genes: SA23_RS27625

126. isohexadecanoyl-phosphatidylserine decarboxylase, EC 4.1.1.65
   proton + Phosphatidylserine (14-methyl-pentadecanoyl, iso-C16) -> Carbon dioxide + Phosphatidylethanolamine (14-methyl-pentadecanoyl, iso-C16)  (cytosol)
   Genes: SA23_RS09975

127. isoheptadecanoyl-glycerol-3-phosphate O-acyltransferase, EC 2.3.1.15
   Glycerol 3-phosphate + fa11coa, Iso-C17:0 CoA Isoheptadecanoyl-CoA -> 1-isoheptadecanoyl-sn-glycerol 3-phosphate (15-methyl-hexadecanoyl, iso-C17) + Coenzyme A  (cytosol)
   Genes: (SA23_RS14925 or WP_001272784.1) or (SA23_RS19200 and SA23_RS24620)

128. isoheptadecanoyl-1-acylglycerol-3-phosphate O-acyltransferase, EC 2.3.1.51
   1-isoheptadecanoyl-sn-glycerol 3-phosphate (15-methyl-hexadecanoyl, iso-C17) + fa11coa, Iso-C17:0 CoA Isoheptadecanoyl-CoA -> Coenzyme A + 1,2-diisoheptadecanoyl-sn-glycerol 3-phosphate (15-methyl-hexadecanoyl, iso-C17)  (cytosol)
   Genes: SA23_RS28630 or WP_000965730.1 or WP_006761422.1

129. isoheptadecanoyl-phosphatidate cytidylyltransferase, EC 2.7.7.41
   CTP + proton + 1,2-diisoheptadecanoyl-sn-glycerol 3-phosphate (15-methyl-hexadecanoyl, iso-C17) -> CDP-1,2-diisoheptadecanoylglycerol (15-methyl-hexadecanoyl, iso-C17) + Diphosphate  (cytosol)
   Genes: WP_000922422.1 or SA23_RS26455

130. isoheptadecanoyl-CDPdiacylglycerolsn-glycerol-3-phosphate 3-phosphatidyltransferase, EC 2.7.8.5
   CDP-1,2-diisoheptadecanoylglycerol (15-methyl-hexadecanoyl, iso-C17) + Glycerol 3-phosphate -> CMP + proton + Phosphatidylglycerophosphate (15-methyl-hexadecanoyl, iso-C17)  (cytosol)
   Genes: SA23_RS21095 or WP_001160192.1

131. isoheptadecanoyl-Phosphatidylglycerophosphate phosphohydrolase, EC 3.1.3.27
   Water + Phosphatidylglycerophosphate (15-methyl-hexadecanoyl, iso-C17) -> Phosphatidylglycerol (15-methyl-hexadecanoyl, iso-C17) + hydrogenphosphate  (cytosol)
   Genes: (SA23_RS17380 or WP_000154063.1) or (WP_000948651.1 or SA23_RS22575)

132. isoheptadecanoyl-CDPdiacylglycerol-serine O-phosphatidyltransferase, EC 2.7.8.8
   CDP-1,2-diisoheptadecanoylglycerol (15-methyl-hexadecanoyl, iso-C17) + L-serine -> CMP + proton + Phosphatidylserine (15-methyl-hexadecanoyl, iso-C17)  (cytosol)
   Genes: SA23_RS27625

133. isoheptadecanoyl-phosphatidylserine decarboxylase, EC 4.1.1.65
   proton + Phosphatidylserine (15-methyl-hexadecanoyl, iso-C17) -> Carbon dioxide + Phosphatidylethanolamine (15-methyl-hexadecanoyl, iso-C17)  (cytosol)
   Genes: SA23_RS09975

134. Glycerol-3-Phosphate Dehydrogenase (NAD), EC 1.1.1.94
   Glycerol 3-phosphate + Nicotinamide adenine dinucleotide <-> Dihydroxyacetone phosphate + proton + Nicotinamide adenine dinucleotide - reduced  (cytosol)
   Genes: SA23_RS22645 or SA23_RS22645

135. Alkaline Phosphatase, EC 3.1.3.1
   Dihydroxyacetone phosphate + Water -> glycerone + hydrogenphosphate  (cytosol)
   Genes: WP_000217910.1 or WP_000985574.1

136. Acyl-CoA:glycerone-phosphate O-acyltransferase
   Acyl coenzyme A + Dihydroxyacetone phosphate <-> 1-acylglycerone 3-phosphate(2-) + Coenzyme A + proton  (cytosol)
   Genes: SA23_RS15195 or WP_001122767.1

137. glycerol-3-phosphate dehydrogenase (NADP), EC 1.1.1.94
   Glycerol 3-phosphate + Nicotinamide adenine dinucleotide phosphate -> Dihydroxyacetone phosphate + proton + Nicotinamide adenine dinucleotide phosphate - reduced  (cytosol)
   Genes: SA23_RS22645 or SA23_RS22645

138. glycerol-3-phosphate dehydrogenase (ubiquinone-8), EC 1.1.99.5
   Glycerol 3-phosphate + Ubiquinone-8 -> Dihydroxyacetone phosphate + Ubiquinol-8  (cytosol)
   Genes: WP_000448178.1

139. glycerol-3-phosphate dehydrogenase (menaquinone-8), EC 1.1.99.5
   Glycerol 3-phosphate + Menaquinone 8 -> Dihydroxyacetone phosphate + Menaquinol 8  (cytosol)
   Genes: SA23_RS10710 or (SA23_RS12345 and (SA23_RS12340 or WP_000667161.1))

140. glycerol-3-phosphate dehydrogenase (demethylmenaquinone-8), EC 1.1.99.5
   2-Demethylmenaquinone 8 + Glycerol 3-phosphate -> 2-Demethylmenaquinol 8 + Dihydroxyacetone phosphate  (cytosol)
   Genes: SA23_RS10710 or (SA23_RS12345 and (SA23_RS12340 or WP_000667161.1))

141. glycerol 3 phosphate dehydrogenase FAD irreversible
   Flavin adenine dinucleotide oxidized + Glycerol 3-phosphate -> Dihydroxyacetone phosphate + Flavin adenine dinucleotide reduced  (cytosol)
   Genes: (SA23_RS12340 or WP_000667161.1) or SA23_RS10710 or SA23_RS12345 or WP_000448178.1

142. Phosphatidylserine syntase (n-C14:0), EC 2.7.8.8
   CDP-1,2-ditetradecanoylglycerol + L-serine -> CMP + proton + phosphatidylserine (ditetradecanoyl, n-C14:0)  (cytosol)
   Genes: SA23_RS27625

143. Phosphatidylserine decarboxylase (n-C14:0), EC 4.1.1.65
   proton + phosphatidylserine (ditetradecanoyl, n-C14:0) -> Carbon dioxide + phosphatidylethanolamine (ditetradecanoyl, n-C14:0)  (cytosol)
   Genes: SA23_RS09975

144. N-Acyl-L-amino-acid amidohydrolase
   N-Acyl-L-amino acid + Water <-> R total + proton + L-2-Amino acid  (cytosol)
   Genes: WP_001277822.1

145. CDP-choline:1-alkyl-2-acetylglycerol cholinephosphotransferase
   1-Alkyl-2-acetyl-sn-glycerol + CDPcholine <-> 2-Acetyl-1-alkyl-sn-glycero-3-phosphocholine + CMP + proton  (cytosol)
   Genes: WP_000052221.1

146. 6-carboxyhexanoate-CoA ligase, EC 6.2.1.14
   ATP + Coenzyme A + Pimelate -> AMP + Pimeloyl-CoA + Diphosphate  (cytosol)

147. diacylglycerol kinase (n-C12:0), EC 2.7.1.107
   1,2-Diacyl-sn-glycerol (didodecanoyl, n-C12:0) + ATP -> ADP + proton + 1,2-didodecanoyl-sn-glycerol 3-phosphate  (cytosol)
   Genes: SA23_RS14920 or WP_000002900.1

148. diacylglycerol kinase (n-C14:0), EC 2.7.1.107
   1,2-Diacyl-sn-glycerol (ditetradecanoyl, n-C14:0) + ATP -> ADP + proton + 1,2-ditetradecanoyl-sn-glycerol 3-phosphate  (cytosol)
   Genes: SA23_RS14920 or WP_000002900.1

149. diacylglycerol kinase (n-C14:1), EC 2.7.1.107
   1,2-Diacyl-sn-glycerol (ditetradec-7-enoyl, n-C14:1) + ATP -> ADP + proton + 1,2-ditetradec-7-enoyl-sn-glycerol 3-phosphate  (cytosol)
   Genes: WP_000002900.1 or SA23_RS14920

150. diacylglycerol kinase (n-C16:0), EC 2.7.1.107
   1,2-Diacyl-sn-glycerol (dihexadecanoyl, n-C16:0) + ATP -> ADP + proton + 1,2-dihexadecanoyl-sn-glycerol 3-phosphate  (cytosol)
   Genes: WP_000002900.1 or SA23_RS14920

151. diacylglycerol kinase (n-C16:1), EC 2.7.1.107
   1,2-Diacyl-sn-glycerol (dihexadec-9-enoyl, n-C16:1) + ATP -> ADP + proton + 1,2-dihexadec-9-enoyl-sn-glycerol 3-phosphate  (cytosol)
   Genes: SA23_RS14920 or WP_000002900.1

152. diacylglycerol kinase (n-C18:0), EC 2.7.1.107
   1,2-Diacyl-sn-glycerol (dioctadecanoyl, n-C18:0) + ATP -> ADP + proton + 1,2-dioctadecanoyl-sn-glycerol 3-phosphate  (cytosol)
   Genes: WP_000002900.1 or SA23_RS14920

153. diacylglycerol kinase (n-C18:1), EC 2.7.1.107
   1,2-Diacyl-sn-glycerol (dioctadec-11-enoyl, n-C18:1) + ATP -> ADP + proton + 1,2-dioctadec-11-enoyl-sn-glycerol 3-phosphate  (cytosol)
   Genes: WP_000002900.1 or SA23_RS14920

154. Ethanolamine-Phosphate Cytidylyltransferase, EC 2.7.7.14
   (2-Aminoethyl)phosphonate + CTP + proton -> CMP-2-aminoethylphosphonate + Diphosphate  (cytosol)
   Genes: SA23_RS16325

155. Glycerophosphodiester Phosphodiesterase (Glycerophosphocholine), EC 3.1.4.2, 3.1.4.46
   sn-Glycero-3-phosphocholine + Water -> Choline + Glycerol 3-phosphate + proton  (cytosol)
   Genes: (SA23_RS10840 or WP_000858952.1 or WP_000073548.1) or SA23_RS12355

156. Choline dehydrogenase (NADP)
   Choline + Nicotinamide adenine dinucleotide phosphate <-> betaine aldehyde + proton + Nicotinamide adenine dinucleotide phosphate - reduced  (cytosol)
   Genes: SA23_RS21845 or WP_000864936.1 or WP_000152567.1 or SA23_RS17985 or SA23_RS25685

157. Phosphatidylcholine:Sterol O-Acyltransferase, EC 2.3.1.43
   cholesterol + Phosphatidylcholine -> lysophosphatidylcholine + cholesterol ester  (cytosol)
   Genes: SA23_RS24370 or WP_000118931.1

158. Lysolecithin 2,3-acylmutase
   2-Acyl-Sn-Glycero-3-Phosphocholine <-> lysophosphatidylcholine  (cytosol)
   Genes: SA23_RS11450 or WP_000071169.1

159. anteisoheptadecanoyl-Diacylglycerol kinase, EC 2.7.1.107
   1,2-Dianteisoheptadecanoyl-sn-glycerol + ATP -> ADP + proton + 1,2-dianteisoheptadecanoyl-sn-glycerol 3-phosphate (14-methyl-hexadecanoyl, anteiso-C17)  (cytosol)
   Genes: WP_000002900.1 or SA23_RS14920

160. anteisopentadecanoyl-Diacylglycerol kinase, EC 2.7.1.107
   1,2-Dianteisopentadecanoyl-sn-glycerol + ATP -> ADP + proton + 1,2-dianteisopentadecanoyl-sn-glycerol 3-phosphate (12-methyl-tetradecanoyl, anteiso-C15)  (cytosol)
   Genes: SA23_RS14920 or WP_000002900.1

161. isoheptadecanoyl-Diacylglycerol kinase, EC 2.7.1.107
   1,2-Diisoheptadecanoyl-sn-glycerol + ATP -> ADP + proton + 1,2-diisoheptadecanoyl-sn-glycerol 3-phosphate (15-methyl-hexadecanoyl, iso-C17)  (cytosol)
   Genes: WP_000002900.1 or SA23_RS14920

162. isohexadecanoyl-Diacylglycerol kinase, EC 2.7.1.107
   1,2-Diisohexadecanoyl-sn-glycerol + ATP -> ADP + proton + 1,2-diisohexadecanoyl-sn-glycerol 3-phosphate (14-methyl-pentadecanoyl, iso-C16)  (cytosol)
   Genes: SA23_RS14920 or WP_000002900.1

163. isopentadecanoyl-Diacylglycerol kinase, EC 2.7.1.107
   1,2-Diisopentadecanoyl-sn-glycerol + ATP -> ADP + proton + 1,2-diisopentadecanoyl-sn-glycerol 3-phosphate (13-methyl-tetradecanoyl, iso-C15)  (cytosol)
   Genes: SA23_RS14920 or WP_000002900.1

164. isotetradecanoyl-Diacylglycerol kinase, EC 2.7.1.107
   1,2-Diisotetradecanoyl-sn-glycerol + ATP -> ADP + proton + 1,2-diisotetradecanoyl-sn-glycerol 3-phosphate (12-methyl-tridecanoyl, iso-C14)  (cytosol)
   Genes: SA23_RS14920 or WP_000002900.1

165. Lysophospholipase L1 (2-acylglycerophosphoethanolamine, n-C12:0), EC 3.1.1.5
   1-Acyl-sn-glycero-3-phosphoethanolamine (n-C12:0) + Water -> laurate + sn-Glycero-3-phosphoethanolamine + proton  (cytosol)
   Genes: WP_000487685.1 or SA23_RS23505

166. Glycerophosphodiester phosphodiesterase (Glycerophosphoethanolamine), EC 3.1.4.46
   sn-Glycero-3-phosphoethanolamine + Water -> Ethanolamine + Glycerol 3-phosphate + proton  (cytosol)
   Genes: (SA23_RS10840 or WP_000858952.1 or WP_000073548.1) or SA23_RS12355

167. Lysophospholipase L1 (2-acylglycerophosphoethanolamine, n-C14:0), EC 3.1.1.5
   1-Acyl-sn-glycero-3-phosphoethanolamine (n-C14:0) + Water -> sn-Glycero-3-phosphoethanolamine + proton + tetradecanoate (n-C14:0)  (cytosol)
   Genes: WP_000487685.1 or SA23_RS23505

168. Lysophospholipase L1 (2-acylglycerophosphoethanolamine, n-C14:1), EC 3.1.1.5
   1-Acyl-sn-glycero-3-phosphoethanolamine (n-C14:1) + Water -> sn-Glycero-3-phosphoethanolamine + proton + tetradecenoate (n-C14:1)  (cytosol)
   Genes: WP_000487685.1 or SA23_RS23505

169. Lysophospholipase L1 (2-acylglycerophosphoethanolamine, n-C16:0), EC 3.1.1.5
   1-Acyl-sn-glycero-3-phosphoethanolamine (n-C16:0) + Water -> sn-Glycero-3-phosphoethanolamine + proton + Hexadecanoate (n-C16:0)  (cytosol)
   Genes: SA23_RS23505 or WP_000487685.1

170. Lysophospholipase L1 (2-acylglycerophosphoethanolamine, n-C16:1), EC 3.1.1.5
   1-Acyl-sn-glycero-3-phosphoethanolamine (n-C16:1) + Water -> sn-Glycero-3-phosphoethanolamine + proton + Hexadecenoate (n-C16:1)  (cytosol)
   Genes: WP_000487685.1 or SA23_RS23505

171. Lysophospholipase L1 (2-acylglycerophosphoethanolamine, n-C18:0), EC 3.1.1.5
   1-Acyl-sn-glycero-3-phosphoethanolamine (n-C18:0) + Water -> sn-Glycero-3-phosphoethanolamine + proton + octadecanoate (n-C18:0)  (cytosol)
   Genes: WP_000487685.1 or SA23_RS23505

172. Lysophospholipase L1 (2-acylglycerophosphoethanolamine, n-C18:1), EC 3.1.1.5
   1-Acyl-sn-glycero-3-phosphoethanolamine (n-C18:1) + Water -> sn-Glycero-3-phosphoethanolamine + proton + octadecenoate (n-C18:1)  (cytosol)
   Genes: WP_000487685.1 or SA23_RS23505

173. Lysophospholipase L1 (2-acylglycerophosphoglycerol, n-C12:0), EC 3.1.1.5
   1-Acyl-sn-glycero-3-phosphoglycerol (n-C12:0) + Water -> laurate + Glycerophosphoglycerol + proton  (cytosol)
   Genes: SA23_RS23505 or WP_000487685.1

174. Glycerophosphodiester phosphodiesterase (Glycerophosphoglycerol), EC 3.1.4.46
   Glycerophosphoglycerol + Water -> Glycerol 3-phosphate + Glycerol + proton  (cytosol)
   Genes: (WP_000858952.1 or WP_000073548.1 or SA23_RS10840) or SA23_RS12355

175. Lysophospholipase L1 (2-acylglycerophosphoglycerol, n-C14:0), EC 3.1.1.5
   1-Acyl-sn-glycero-3-phosphoglycerol (n-C14:0) + Water -> Glycerophosphoglycerol + proton + tetradecanoate (n-C14:0)  (cytosol)
   Genes: WP_000487685.1 or SA23_RS23505

176. Lysophospholipase L1 (2-acylglycerophosphoglycerol, n-C14:1), EC 3.1.1.5
   1-Acyl-sn-glycero-3-phosphoglycerol (n-C14:1) + Water -> Glycerophosphoglycerol + proton + tetradecenoate (n-C14:1)  (cytosol)
   Genes: SA23_RS23505 or WP_000487685.1

177. Lysophospholipase L1 (2-acylglycerophosphoglycerol, n-C16:0), EC 3.1.1.5
   1-Acyl-sn-glycero-3-phosphoglycerol (n-C16:0) + Water -> Glycerophosphoglycerol + proton + Hexadecanoate (n-C16:0)  (cytosol)
   Genes: WP_000487685.1 or SA23_RS23505

178. Lysophospholipase L1 (2-acylglycerophosphoglycerol, n-C16:1), EC 3.1.1.5
   1-Acyl-sn-glycero-3-phosphoglycerol (n-C16:1) + Water -> Glycerophosphoglycerol + proton + Hexadecenoate (n-C16:1)  (cytosol)
   Genes: SA23_RS23505 or WP_000487685.1

179. Lysophospholipase L1 (2-acylglycerophosphoglycerol, n-C18:0), EC 3.1.1.5
   1-Acyl-sn-glycero-3-phosphoglycerol (n-C18:0) + Water -> Glycerophosphoglycerol + proton + octadecanoate (n-C18:0)  (cytosol)
   Genes: WP_000487685.1 or SA23_RS23505

180. Lysophospholipase L1 (2-acylglycerophosphoglycerol, n-C18:1), EC 3.1.1.5
   1-Acyl-sn-glycero-3-phosphoglycerol (n-C18:1) + Water -> Glycerophosphoglycerol + proton + octadecenoate (n-C18:1)  (cytosol)
   Genes: WP_000487685.1 or SA23_RS23505

181. Lysophospholipase L2 (2-acylglycerophosphotidate, n-C12:0), EC 3.1.1.5
   2-dodecanoyl-sn-glycerol 3-phosphate + Water -> laurate + Glycerol 3-phosphate + 2 proton  (cytosol)
   Genes: WP_000487685.1 or SA23_RS23505

182. Lysophospholipase L2 (2-acylglycerophosphotidate, n-C14:0), EC 3.1.1.5
   2-tetradecanoyl-sn-glycerol 3-phosphate + Water -> Glycerol 3-phosphate + 2 proton + tetradecanoate (n-C14:0)  (cytosol)
   Genes: SA23_RS23505 or WP_000487685.1

183. Lysophospholipase L2 (2-acylglycerophosphotidate, n-C14:1), EC 3.1.1.5
   2-tetradec-7-enoyl-sn-glycerol 3-phosphate + Water -> Glycerol 3-phosphate + 2 proton + tetradecenoate (n-C14:1)  (cytosol)
   Genes: WP_000487685.1 or SA23_RS23505

184. Lysophospholipase L2 (2-acylglycerophosphotidate, n-C16:0), EC 3.1.1.5
   2-hexadecanoyl-sn-glycerol 3-phosphate + Water -> Glycerol 3-phosphate + 2 proton + Hexadecanoate (n-C16:0)  (cytosol)
   Genes: SA23_RS23505 or WP_000487685.1

185. Lysophospholipase L2 (2-acylglycerophosphotidate, n-C16:1), EC 3.1.1.5
   2-hexadec-9-enoyl-sn-glycerol 3-phosphate + Water -> Glycerol 3-phosphate + 2 proton + Hexadecenoate (n-C16:1)  (cytosol)
   Genes: SA23_RS23505 or WP_000487685.1

186. Lysophospholipase L2 (2-acylglycerophosphotidate, n-C18:0), EC 3.1.1.5
   2-octadecanoyl-sn-glycerol 3-phosphate + Water -> Glycerol 3-phosphate + 2 proton + octadecanoate (n-C18:0)  (cytosol)
   Genes: SA23_RS23505 or WP_000487685.1

187. Lysophospholipase L2 (2-acylglycerophosphotidate, n-C18:1), EC 3.1.1.5
   2-octadec-11-enoyl-sn-glycerol 3-phosphate + Water -> Glycerol 3-phosphate + 2 proton + octadecenoate (n-C18:1)  (cytosol)
   Genes: SA23_RS23505 or WP_000487685.1

188. Lysophospholipase L2 (2-acylglycerophosphoethanolamine, n-C12:0), EC 3.1.1.5
   2-Acyl-sn-glycero-3-phosphoethanolamine (n-C12:0) + Water -> laurate + sn-Glycero-3-phosphoethanolamine + proton  (cytosol)
   Genes: SA23_RS23505 or WP_000487685.1

189. Lysophospholipase L2 (2-acylglycerophosphoethanolamine, n-C14:0), EC 3.1.1.5
   2-Acyl-sn-glycero-3-phosphoethanolamine (n-C14:0) + Water -> sn-Glycero-3-phosphoethanolamine + proton + tetradecanoate (n-C14:0)  (cytosol)
   Genes: SA23_RS23505 or WP_000487685.1

190. Lysophospholipase L2 (2-acylglycerophosphoethanolamine, n-C14:1), EC 3.1.1.5
   2-Acyl-sn-glycero-3-phosphoethanolamine (n-C14:1) + Water -> sn-Glycero-3-phosphoethanolamine + proton + tetradecenoate (n-C14:1)  (cytosol)
   Genes: SA23_RS23505 or WP_000487685.1

191. Lysophospholipase L2 (2-acylglycerophosphoethanolamine, n-C16:0), EC 3.1.1.5
   2-Acyl-sn-glycero-3-phosphoethanolamine (n-C16:0) + Water -> sn-Glycero-3-phosphoethanolamine + proton + Hexadecanoate (n-C16:0)  (cytosol)
   Genes: SA23_RS23505 or WP_000487685.1

192. Lysophospholipase L2 (2-acylglycerophosphoethanolamine, n-C16:1), EC 3.1.1.5
   2-Acyl-sn-glycero-3-phosphoethanolamine (n-C16:1) + Water -> sn-Glycero-3-phosphoethanolamine + proton + Hexadecenoate (n-C16:1)  (cytosol)
   Genes: SA23_RS23505 or WP_000487685.1

193. Lysophospholipase L2 (2-acylglycerophosphoethanolamine, n-C18:0), EC 3.1.1.5
   2-Acyl-sn-glycero-3-phosphoethanolamine (n-C18:0) + Water -> sn-Glycero-3-phosphoethanolamine + proton + octadecanoate (n-C18:0)  (cytosol)
   Genes: SA23_RS23505 or WP_000487685.1

194. Lysophospholipase L2 (2-acylglycerophosphoethanolamine, n-C18:1), EC 3.1.1.5
   2-Acyl-sn-glycero-3-phosphoethanolamine (n-C18:1) + Water -> sn-Glycero-3-phosphoethanolamine + proton + octadecenoate (n-C18:1)  (cytosol)
   Genes: WP_000487685.1 or SA23_RS23505

195. Lysophospholipase L2 (2-acylglycerophosphoglycerol, n-C12:0), EC 3.1.1.5
   2-Acyl-sn-glycero-3-phosphoglycerol (n-C12:0) + Water -> laurate + Glycerophosphoglycerol + proton  (cytosol)
   Genes: WP_000487685.1 or SA23_RS23505

196. Lysophospholipase L2 (2-acylglycerophosphoglycerol, n-C14:0), EC 3.1.1.5
   2-Acyl-sn-glycero-3-phosphoglycerol (n-C14:0) + Water -> Glycerophosphoglycerol + proton + tetradecanoate (n-C14:0)  (cytosol)
   Genes: WP_000487685.1 or SA23_RS23505

197. Lysophospholipase L2 (2-acylglycerophosphoglycerol, n-C14:1), EC 3.1.1.5
   2-Acyl-sn-glycero-3-phosphoglycerol (n-C14:1) + Water -> Glycerophosphoglycerol + proton + tetradecenoate (n-C14:1)  (cytosol)
   Genes: WP_000487685.1 or SA23_RS23505

198. Lysophospholipase L2 (2-acylglycerophosphoglycerol, n-C16:0), EC 3.1.1.5
   2-Acyl-sn-glycero-3-phosphoglycerol (n-C16:0) + Water -> Glycerophosphoglycerol + proton + Hexadecanoate (n-C16:0)  (cytosol)
   Genes: WP_000487685.1 or SA23_RS23505

199. Lysophospholipase L2 (2-acylglycerophosphoglycerol, n-C16:1), EC 3.1.1.5
   2-Acyl-sn-glycero-3-phosphoglycerol (n-C16:1) + Water -> Glycerophosphoglycerol + proton + Hexadecenoate (n-C16:1)  (cytosol)
   Genes: WP_000487685.1 or SA23_RS23505

200. Lysophospholipase L2 (2-acylglycerophosphoglycerol, n-C18:0), EC 3.1.1.5
   2-Acyl-sn-glycero-3-phosphoglycerol (n-C18:0) + Water -> Glycerophosphoglycerol + proton + octadecanoate (n-C18:0)  (cytosol)
   Genes: SA23_RS23505 or WP_000487685.1

201. Lysophospholipase L2 (2-acylglycerophosphoglycerol, n-C18:1), EC 3.1.1.5
   2-Acyl-sn-glycero-3-phosphoglycerol (n-C18:1) + Water -> Glycerophosphoglycerol + proton + octadecenoate (n-C18:1)  (cytosol)
   Genes: WP_000487685.1 or SA23_RS23505

202. Serine-phosphoethanolamine ethanolaminephosphohydrolase
   Water + Serine phosphoethanolamine <-> O-phosphonatoethanaminium(1-) + proton + L-serine  (cytosol)
   Genes: SA23_RS28680

203. Phosphoethanolamine Cytidyltransferase, EC 2.7.7.14
   CTP + O-phosphonatoethanaminium(1-) + proton -> CDP-ethanolamine(1-) + Diphosphate  (cytosol)
   Genes: SA23_RS16325

204. Alkyl Acylglycerol Phosphoethanolamine Transferase
   1-alkyl 2-acylglycerol + CDP-ethanolamine(1-) + proton -> 1-alkyl 2-acylglycerol 3-phosphoethanolamine + CMP + Water  (cytosol)
   Genes: SA23_RS08740 or WP_000964138.1

205. S-Adenosyl-L-Methionine:Ethanolamine-Phosphate N-Methyltransferase, EC 2.1.1.103
   S-Adenosyl-L-methionine + O-phosphonatoethanaminium(1-) <-> N-methylethanolaminium phosphate(1-) + S-Adenosyl-L-homocysteine + proton  (cytosol)
   Genes: WP_000138962.1

206. CTP:N-methylethanolamine-phosphate cytidylyltransferase
   N-methylethanolaminium phosphate(1-) + CTP + proton <-> CDP-N-methylethanolamine + Diphosphate  (cytosol)
   Genes: WP_000741640.1 or SA23_RS07440